Glycine, serine and threonine metabolism in Staphylococcus capitis subsp. capitis
Subsystem of KBase model GCF_001028645.1, a genome-scale metabolic model of Staphylococcus capitis subsp. capitis. It holds 27 reactions and 30 genes.
The model file names no subsystems; reactions are grouped by the subsystem or pathway that their identifiers have in BiGG, VMH, KEGG or MetaCyc, so a group may be only a fragment of its pathway.

1. ATP:L-aspartate 4-phosphotransferase, EC 2.7.2.4
   ATP + L-Aspartate <-> ADP + 4-Phospho-L-aspartate  (cytosol)
   Genes: ayp1020_RS03420 and ayp1020_RS03110

2. L-Aspartate-4-semialdehyde:NADP+ oxidoreductase (phosphorylating), EC 1.2.1.11
   NADPH + H+ + 4-Phospho-L-aspartate -> NADP + Phosphate + L-Aspartate4-semialdehyde  (cytosol)
   Genes: ayp1020_RS03425

3. L-Homoserine:NAD+ oxidoreductase, EC 1.1.1.3
   NAD + L-Homoserine <-> NADH + H+ + L-Aspartate4-semialdehyde  (cytosol)
   Genes: ayp1020_RS03115

4. L-Homoserine:NADP+ oxidoreductase, EC 1.1.1.3
   NADP + L-Homoserine <-> NADPH + H+ + L-Aspartate4-semialdehyde  (cytosol)
   Genes: ayp1020_RS03115

5. ATP:(R)-glycerate 3-phosphotransferase, EC 2.7.1.31
   ATP + Glycerate <-> ADP + H+ + 3-Phosphoglycerate  (cytosol)
   Genes: ayp1020_RS07900 and ayp1020_RS00525

6. 3-Phospho-D-glycerate:NAD+ 2-oxidoreductase, EC 1.1.1.95
   NAD + 3-Phosphoglycerate <-> NADH + H+ + 3-Phosphonooxypyruvate  (cytosol)
   Genes: ayp1020_RS04910

7. 3-Phosphoserine:2-oxoglutarate aminotransferase, EC 2.6.1.52
   2-Oxoglutarate + phosphoserine <-> L-Glutamate + 3-Phosphonooxypyruvate  (cytosol)
   Genes: ayp1020_RS04905

8. D-Glycerate:NADP+ 2-oxidoreductase, EC 1.1.1.79, 1.1.1.81
   NADP + Glycerate <-> NADPH + H+ + Hydroxypyruvate  (cytosol)
   Genes: ayp1020_RS00970 and ayp1020_RS07260

9. D-Glycerate:NAD+ 2-oxidoreductase, EC 1.1.1.26, 1.1.1.29, 1.1.1.81
   NAD + Glycerate <-> NADH + H+ + Hydroxypyruvate  (cytosol)
   Genes: ayp1020_RS00970 and ayp1020_RS07260

10. ATP:L-homoserine O-phosphotransferase, EC 2.7.1.39
   ATP + L-Homoserine <-> ADP + H+ + O-Phospho-L-homoserine  (cytosol)
   Genes: ayp1020_RS03125

11. O-phospho-L-homoserine phosphate-lyase (adding water;L-threonine-forming), EC 4.2.3.1, 4.2.99.2
   H2O + O-Phospho-L-homoserine -> Phosphate + L-Threonine  (cytosol)
   Genes: ayp1020_RS03120

12. L-threonine ammonia-lyase (2-oxobutanoate-forming), EC 4.3.1.19
   L-Threonine -> NH3 + 2-Oxobutyrate  (cytosol)
   Genes: ayp1020_RS06125

13. L-Threonine:NAD+ oxidoreductase, EC 1.1.1.103
   NAD + L-Threonine <-> NADH + H+ + L-2-Amino-acetoacetate  (cytosol)
   Genes: ayp1020_RS11230

14. Acetyl-CoA:glycine C-acetyltransferase, EC 2.3.1.29
   Acetyl-CoA + Glycine <-> CoA + L-2-Amino-acetoacetate  (cytosol)
   Genes: ayp1020_RS11200

15. L-threonine acetaldehyde-lyase (glycine-forming), EC 4.1.2.5
   L-Threonine <-> Glycine + Acetaldehyde  (cytosol)
   Genes: ayp1020_RS03050

16. 5,10-Methylenetetrahydrofolate:glycine hydroxymethyltransferase, EC 2.1.2.1
   H2O + Glycine + 5-10-Methylenetetrahydrofolate <-> L-Serine + Tetrahydrofolate  (cytosol)
   Genes: ayp1020_RS06370

17. L-serine ammonia-lyase, EC 4.2.1.13, 4.3.1.17, 4.3.1.19
   L-Serine -> NH3 + Pyruvate  (cytosol)
   Genes: ayp1020_RS08260 and ayp1020_RS08265

18. L-serine hydro-lyase [adding 1-C-(indol-3-yl)glycerol 3-phosphate; L-tryptophan and glyceraldehyde-3-phosphate-forming], EC 4.2.1.20
   L-Serine + Indoleglycerol phosphate -> H2O + L-Tryptophan + Glyceraldehyde3-phosphate  (cytosol)
   Genes: ayp1020_RS03325 and ayp1020_RS03330

19. S-aminomethyldihydrolipoylprotein:(6S)-tetrahydrofolate aminomethyltransferase (ammonia-forming), EC 2.1.2.10
   Tetrahydrofolate + S-Aminomethyldihydrolipoylprotein -> NH3 + 5-10-Methylenetetrahydrofolate + Dihydrolipolprotein  (cytosol)
   Genes: ayp1020_RS04085 and ayp1020_RS00855

20. dihydrolipoylprotein:NAD+ oxidoreductase, EC 1.8.1.4
   NAD + Dihydrolipolprotein <-> NADH + H+ + Lipoylprotein  (cytosol)
   Genes: ayp1020_RS00855 or (ayp1020_RS00855 and ayp1020_RS04080 and ayp1020_RS04075)

21. glycine:lipoylprotein oxidoreductase (decarboxylating and acceptor-aminomethylating), EC 1.4.4.2
   Glycine + H+ + Lipoylprotein -> CO2 + S-Aminomethyldihydrolipoylprotein  (cytosol)
   Genes: ayp1020_RS04075 or ayp1020_RS04080

22. glycine:oxygen oxidoreductase (deaminating), EC 1.4.3.19, 1.4.3.2, 1.4.3.3
   H2O + O2 + Glycine -> NH3 + H2O2 + Glyoxalate  (cytosol)
   Genes: ayp1020_RS08170

23. O-phospho-L-serine phosphohydrolase, EC 3.1.3.3
   H2O + phosphoserine -> Phosphate + L-Serine  (cytosol)
   Genes: ayp1020_RS04915

24. L-cystathionine cysteine-lyase (deaminating; 2-oxobutanoate-forming), EC 4.4.1.1
   H2O + Cystathionine -> NH3 + L-Cysteine + 2-Oxobutyrate  (cytosol)
   Genes: ayp1020_RS10630

25. choline dehydrogenase, EC 1.1.1.1
   NAD + Choline <-> NADH + H+ + Betaine aldehyde  (cytosol)
   Genes: ayp1020_RS08790

26. p-cumic alcohol:NAD+ oxidoreductase, EC 1.2.1.8
   H2O + NAD + Betaine aldehyde -> NADH + 2 H+ + BET  (cytosol)
   Genes: ayp1020_RS08795

27. p-Cumic alcohol:NADP+ oxidoreductase, EC 1.2.1.8
   H2O + NADP + Betaine aldehyde -> NADPH + 2 H+ + BET  (cytosol)
   Genes: ayp1020_RS08795